Cardiolipin Biosynthesis CL(18:0/18:1(9Z)/14:0/18:0) (SMP0698777)

Organism: Rattus norvegicus
Category: Metabolite Pathway / Metabolic
Propagated by homology from SMP0240495

Summary
Cardiolipin (CL) is an important component of the inner mitochondrial membrane where it constitutes about 20% of the total lipid composition. It is essential for the optimal function of numerous enzymes that are involved in mitochondrial energy metabolism (Wikipedia). Cardiolipin biosynthesis occurs mainly in the mitochondria, but there also exists an alternative synthesis route for CDP-diacylglycerol that takes place in the endoplasmic reticulum. This second route may supplement this pathway. All membrane-localized enzymes are coloured dark green in the image. First, dihydroxyacetone phosphate (or glycerone phosphate) from glycolysis is used by the cytosolic enzyme glycerol-3-phosphate dehydrogenase [NAD(+)] to synthesize sn-glycerol 3-phosphate. Second, the mitochondrial outer membrane enzyme glycerol-3-phosphate acyltransferase esterifies an acyl-group to the sn-1 position of sn-glycerol 3-phosphate to form 1-acyl-sn-glycerol 3-phosphate (lysophosphatidic acid or LPA). Third, the enzyme 1-acyl-sn-glycerol-3-phosphate acyltransferase converts LPA into phosphatidic acid (PA or 1,2-diacyl-sn-glycerol 3-phosphate) by esterifying an acyl-group to the sn-2 position of the glycerol backbone. PA is then transferred to the inner mitochondrial membrane to continue cardiolipin synthesis. Fourth, magnesium-dependent phosphatidate cytidylyltransferase catalyzes the conversion of PA into CDP-diacylglycerol. Fifth, CDP-diacylglycerol--glycerol-3-phosphate 3-phosphatidyltransferase synthesizes phosphatidylglycerophosphate (PGP). Sixth, phosphatidylglycerophosphatase and protein-tyrosine phosphatase dephosphorylates PGP to form phosphatidylglycerol (PG). Last, cardiolipin synthase catalyzes the synthesis of cardiolipin by transferring a phosphatidyl group from a second CDP-diacylglycerol to PG. It requires a divalent metal cation cofactor.

References
PMID 15057822, PMID 22673903, PMID 15489334, PMID 15632090